A KEGG organism pathway
Organism: Flavobacterium alkalisoli (Prokaryotes > Bacteria > Bacteroidota > Flavobacterium)
Genes are placed on KEGG's reference pathway by orthology. The organism may not use every step.

Reaction sequence 1:
Step 1: L-Glutamate => L-Glutamyl-tRNA(Glu). tRNA(Glu) + L-Glutamate + ATP <=> L-Glutamyl-tRNA(Glu) + Diphosphate + AMP (R05578, EC 6.1.1.17). Catalysed by glutamyl-tRNA synthetase: FUA48_04135.
Step 2: L-Glutamyl-tRNA(Glu) => (S)-4-Amino-5-oxopentanoate. L-Glutamyl-tRNA(Glu) + NADPH + H+ <=> (S)-4-Amino-5-oxopentanoate + tRNA(Glu) + NADP+ (R04109, EC 1.2.1.70). Catalysed by glutamyl-tRNA reductase: hemA (FUA48_03700).
Step 3: (S)-4-Amino-5-oxopentanoate => 5-Aminolevulinate. 5-Aminolevulinate <=> (S)-4-Amino-5-oxopentanoate (R02272, EC 5.4.3.8). Catalysed by glutamate-1-semialdehyde 2,1-aminomutase: hemL (FUA48_00625).
Step 4: 5-Aminolevulinate => Porphobilinogen. 2 5-Aminolevulinate <=> Porphobilinogen + 2 H2O (R00036, EC 4.2.1.24). Catalysed by porphobilinogen synthase: hemB (FUA48_03650).
Step 5: Porphobilinogen => Hydroxymethylbilane. 4 Porphobilinogen + H2O <=> Hydroxymethylbilane + 4 Ammonia (R00084, EC 2.5.1.61). Catalysed by hydroxymethylbilane synthase: hemC (FUA48_03695).
Step 6: Hydroxymethylbilane => Uroporphyrinogen III. Hydroxymethylbilane <=> Uroporphyrinogen III + H2O (R03165, EC 4.2.1.75). Catalysed by uroporphyrinogen-III synthase: FUA48_03680, FUA48_05535.
Step 7: Uroporphyrinogen III => Coproporphyrinogen III. Uroporphyrinogen III <=> Coproporphyrinogen III + 4 CO2 (R03197, EC 4.1.1.37). Catalysed by uroporphyrinogen decarboxylase: hemE (FUA48_03675).
Step 8: Coproporphyrinogen III => Protoporphyrinogen IX. Coproporphyrinogen III + Oxygen <=> Protoporphyrinogen IX + 2 CO2 + 2 H2O (R03220, EC 1.3.3.3). Catalysed by coproporphyrinogen III oxidase: hemF (FUA48_03660). Alternatively: Coproporphyrinogen III + 2 S-Adenosyl-L-methionine <=> Protoporphyrinogen IX + 2 CO2 + 2 L-Methionine + 2 5'-Deoxyadenosine (R06895, EC 1.3.98.3). Catalysed by oxygen-independent coproporphyrinogen III oxidase: hemN (FUA48_15070).
Step 9: Protoporphyrinogen IX => Protoporphyrin. Protoporphyrinogen IX + 3 Acceptor <=> Protoporphyrin + 3 Reduced acceptor (R12605, EC 1.3.99.-). Catalysed by protoporphyrinogen IX oxidase: FUA48_03720.
Step 10: Protoporphyrin => Heme. Protoporphyrin + Fe2+ <=> Heme + 2 H+ (R00310, EC 4.98.1.1). Catalysed by protoporphyrin/coproporphyrin ferrochelatase: FUA48_03710.

Reaction sequence 2:
Step 1: UMP <=> UDP. ATP + UMP <=> ADP + UDP (R00158, EC 2.7.4.22). Catalysed by uridylate kinase: FUA48_05460.
Step 2: UDP <=> UTP. ATP + UDP <=> ADP + UTP (R00156, EC 2.7.4.6). Catalysed by nucleoside-diphosphate kinase: FUA48_17950.
Step 3: UTP => CTP. ATP + UTP + Ammonia <=> ADP + Orthophosphate + CTP (R00571, EC 6.3.4.2). Catalysed by CTP synthase: FUA48_16535. Alternatively: ATP + UTP + L-Glutamine + H2O <=> ADP + Orthophosphate + CTP + L-Glutamate (R00573, EC 6.3.4.2). Catalysed by CTP synthase: FUA48_16535.
Step 4: CTP <=> CDP. ATP + CDP <=> ADP + CTP (R00570, EC 2.7.4.6). Catalysed by nucleoside-diphosphate kinase: FUA48_17950.

Reaction sequence 3:
Step 1: Pantothenate => D-4'-Phosphopantothenate. ATP + Pantothenate <=> ADP + D-4'-Phosphopantothenate (R03018, EC 2.7.1.33). Catalysed by type III pantothenate kinase: FUA48_06410.
Step 2: D-4'-Phosphopantothenate => (R)-4'-Phosphopantothenoyl-L-cysteine. CTP + D-4'-Phosphopantothenate + L-Cysteine <=> CMP + Diphosphate + (R)-4'-Phosphopantothenoyl-L-cysteine (R04231, EC 6.3.2.5). Catalysed by phosphopantothenoylcysteine decarboxylase / phosphopantothenate---cysteine ligase: coaBC (FUA48_10320).
Step 3: (R)-4'-Phosphopantothenoyl-L-cysteine => Pantetheine 4'-phosphate. (R)-4'-Phosphopantothenoyl-L-cysteine <=> Pantetheine 4'-phosphate + CO2 (R03269, EC 4.1.1.36). Catalysed by phosphopantothenoylcysteine decarboxylase / phosphopantothenate---cysteine ligase: coaBC.
Step 4: Pantetheine 4'-phosphate => Dephospho-CoA. ATP + Pantetheine 4'-phosphate <=> Diphosphate + Dephospho-CoA (R03035, EC 2.7.7.3). Catalysed by pantetheine-phosphate adenylyltransferase: coaD (FUA48_17240).
Step 5: Dephospho-CoA => CoA. ATP + Dephospho-CoA <=> ADP + CoA (R00130, EC 2.7.1.24). Catalysed by dephospho-CoA kinase: FUA48_10360.

Reaction sequence 4:
Step 1: Pimeloyl-[acyl-carrier protein] => 8-Amino-7-oxononanoate. Pimeloyl-[acyl-carrier protein] + L-Alanine <=> 8-Amino-7-oxononanoate + Acyl-carrier protein + CO2 (R10124, EC 2.3.1.47). Catalysed by 8-amino-7-oxononanoate synthase: FUA48_02860.
Step 2: New starting compound: Pimeloyl-CoA => 8-Amino-7-oxononanoate. Pimeloyl-CoA + L-Alanine <=> 8-Amino-7-oxononanoate + CoA + CO2 (R03210, EC 2.3.1.47). Catalysed by 8-amino-7-oxononanoate synthase: FUA48_02860.
Step 3: 8-Amino-7-oxononanoate => 7,8-Diaminononanoate. S-Adenosyl-L-methionine + 8-Amino-7-oxononanoate <=> S-Adenosyl-4-methylthio-2-oxobutanoate + 7,8-Diaminononanoate (R03231, EC 2.6.1.62). Catalysed by adenosylmethionine---8-amino-7-oxononanoate aminotransferase: bioA (FUA48_02840).
Step 4: 7,8-Diaminononanoate => Dethiobiotin. ATP + 7,8-Diaminononanoate + CO2 <=> ADP + Orthophosphate + Dethiobiotin (R03182, EC 6.3.3.3). Catalysed by dethiobiotin synthetase: bioD (FUA48_02845).
Step 5: Dethiobiotin => Biotin. Dethiobiotin + Sulfur donor + 2 S-Adenosyl-L-methionine + 2 e- + 2 H+ <=> Biotin + 2 L-Methionine + 2 5'-Deoxyadenosine (R01078, EC 2.8.1.6). Catalysed by biotin synthase: bioB (FUA48_02795).

Reaction sequence 5:
Step 1: IMP => N6-(1,2-Dicarboxyethyl)-AMP. GTP + IMP + L-Aspartate <=> GDP + Orthophosphate + N6-(1,2-Dicarboxyethyl)-AMP (R01135, EC 6.3.4.4). Catalysed by adenylosuccinate synthase: FUA48_17625.
Step 2: N6-(1,2-Dicarboxyethyl)-AMP => AMP. N6-(1,2-Dicarboxyethyl)-AMP <=> Fumarate + AMP (R01083, EC 4.3.2.2). Catalysed by adenylosuccinate lyase: purB (FUA48_15385).
Step 3: AMP => ADP. ATP + AMP <=> 2 ADP (R00127, EC 2.7.4.3). Catalysed by adenylate kinase: FUA48_07210.
Step 4: ADP => ATP. ATP + NDP <=> ADP + Nucleoside triphosphate (R00331, EC 2.7.4.6). Catalysed by nucleoside-diphosphate kinase: FUA48_17950.

Reaction sequence 6:
Step 1: Octanoyl-[acp] => [Lipoyl-carrier protein E2]-N6-octanoyl-L-lysine. Octanoyl-[acp] + Lipoyl-carrier protein E2 <=> [Lipoyl-carrier protein E2]-N6-octanoyl-L-lysine + Acyl-carrier protein (R12427, EC 2.3.1.181). Catalysed by lipoyl(octanoyl) transferase: lipB (FUA48_00580).
Step 2: [Lipoyl-carrier protein E2]-N6-octanoyl-L-lysine => Enzyme N6-(dihydrolipoyl)lysine. [Lipoyl-carrier protein E2]-N6-octanoyl-L-lysine + [Fe-S] cluster scaffold protein carrying a [4Fe-4S]2+ cluster + 2 S-Adenosyl-L-methionine + 2 Reduced [2Fe-2S] ferredoxin + 8 H+ <=> Enzyme N6-(dihydrolipoyl)lysine + [Fe-S] cluster scaffold protein + 2 Hydrogen sulfide + 4 Fe2+ + 2 L-Methionine + 2 5'-Deoxyadenosine + 2 Oxidized [2Fe-2S] ferredoxin (R12423, EC 2.8.1.8). Catalysed by lipoyl synthase: lipA (FUA48_08035).
Step 3: From the substrate of step 1: Octanoyl-[acp] => [Glycine cleavage system H]-N6-octanoyl-L-lysine. Octanoyl-[acp] + Glycine cleavage system H <=> [Glycine cleavage system H]-N6-octanoyl-L-lysine + Acyl-carrier protein (R12428, EC 2.3.1.181). Catalysed by lipoyl(octanoyl) transferase: lipB.
Step 4: [Glycine cleavage system H]-N6-octanoyl-L-lysine => Dihydrolipoylprotein. [Glycine cleavage system H]-N6-octanoyl-L-lysine + [Fe-S] cluster scaffold protein carrying a [4Fe-4S]2+ cluster + 2 S-Adenosyl-L-methionine + 2 Reduced [2Fe-2S] ferredoxin + 8 H+ <=> Dihydrolipoylprotein + [Fe-S] cluster scaffold protein + 2 Hydrogen sulfide + 4 Fe2+ + 2 L-Methionine + 2 5'-Deoxyadenosine + 2 Oxidized [2Fe-2S] ferredoxin (R12424, EC 2.8.1.8). Catalysed by lipoyl synthase: lipA.

Reaction sequence 7 (genes listed for only part of it):
Step 1: GTP => 2,5-Diamino-6-(5-phospho-D-ribosylamino)pyrimidin-4(3H)-one. GTP + 4 H2O <=> Formate + 2,5-Diamino-6-(5-phospho-D-ribosylamino)pyrimidin-4(3H)-one + 2 Orthophosphate (R00425, EC 3.5.4.25). Catalysed by 3,4-dihydroxy 2-butanone 4-phosphate synthase / GTP cyclohydrolase II: ribB (FUA48_14015).
Step 2: 2,5-Diamino-6-(5-phospho-D-ribosylamino)pyrimidin-4(3H)-one => 5-Amino-6-(5'-phosphoribosylamino)uracil. 2,5-Diamino-6-(5-phospho-D-ribosylamino)pyrimidin-4(3H)-one + H2O <=> 5-Amino-6-(5'-phosphoribosylamino)uracil + Ammonia (R03459, EC 3.5.4.26). Catalysed by diaminohydroxyphosphoribosylaminopyrimidine deaminase / 5-amino-6-(5-phosphoribosylamino)uracil reductase: ribD (FUA48_08270).
Step 3: 5-Amino-6-(5'-phosphoribosylamino)uracil => 5-Amino-6-(5'-phospho-D-ribitylamino)uracil. 5-Amino-6-(5'-phospho-D-ribitylamino)uracil + NADP+ <=> 5-Amino-6-(5'-phosphoribosylamino)uracil + NADPH + H+ (R03458, EC 1.1.1.193). Catalysed by diaminohydroxyphosphoribosylaminopyrimidine deaminase / 5-amino-6-(5-phosphoribosylamino)uracil reductase: ribD.
Step 4: 5-Amino-6-(5'-phospho-D-ribitylamino)uracil => 5-Amino-6-(1-D-ribitylamino)uracil. Reaction R07280. No gene is listed for this step.
Step 5: New starting compound: D-Ribulose 5-phosphate => L-3,4-Dihydroxybutan-2-one 4-phosphate. D-Ribulose 5-phosphate <=> L-3,4-Dihydroxybutan-2-one 4-phosphate + Formate (R07281, EC 4.1.99.12). Catalysed by 3,4-dihydroxy 2-butanone 4-phosphate synthase / GTP cyclohydrolase II: ribB.
Step 6: 5-Amino-6-(1-D-ribitylamino)uracil + L-3,4-Dihydroxybutan-2-one 4-phosphate => 6,7-Dimethyl-8-(D-ribityl)lumazine. 5-Amino-6-(1-D-ribitylamino)uracil + L-3,4-Dihydroxybutan-2-one 4-phosphate <=> 6,7-Dimethyl-8-(D-ribityl)lumazine + 2 H2O + Orthophosphate (R04457, EC 2.5.1.78). Catalysed by 6,7-dimethyl-8-ribityllumazine synthase: FUA48_08080.
Step 7: 6,7-Dimethyl-8-(D-ribityl)lumazine => Riboflavin. 2 6,7-Dimethyl-8-(D-ribityl)lumazine <=> Riboflavin + 5-Amino-6-(1-D-ribitylamino)uracil (R00066, EC 2.5.1.9). Catalysed by riboflavin synthase: FUA48_05050.
Step 8: Riboflavin => FMN. ATP + Riboflavin <=> ADP + FMN (R00549, EC 2.7.1.26). Catalysed by riboflavin kinase / FMN adenylyltransferase: FUA48_02780.
Step 9: FMN => FAD. ATP + FMN <=> Diphosphate + FAD (R00161, EC 2.7.7.2). Catalysed by riboflavin kinase / FMN adenylyltransferase: FUA48_02780.

Reaction sequence 8 (genes listed for only part of it):
Step 1: Malonyl-[acyl-carrier protein] => Malonyl-[acp] methyl ester. Reaction R09543. No gene is listed for this step.
Step 2: Malonyl-[acp] methyl ester => 3-Ketoglutaryl-[acp] methyl ester. Malonyl-[acp] methyl ester + Malonyl-[acyl-carrier protein] <=> 3-Ketoglutaryl-[acp] methyl ester + CO2 + Acyl-carrier protein (R10115, EC 2.3.1.179, 2.3.1.41). Catalysed by 3-oxoacyl-[acyl-carrier-protein] synthase I: FUA48_03165, FUA48_03225; 3-oxoacyl-[acyl-carrier-protein] synthase II: fabF (FUA48_02295), FUA48_03150, fabF (FUA48_04790).
Step 3: 3-Ketoglutaryl-[acp] methyl ester => 3-Hydroxyglutaryl-[acp] methyl ester. 3-Ketoglutaryl-[acp] methyl ester + NADPH + H+ <=> 3-Hydroxyglutaryl-[acp] methyl ester + NADP+ (R10116, EC 1.1.1.100). Catalysed by 3-oxoacyl-[acyl-carrier protein] reductase: fabG (FUA48_03230), fabG (FUA48_13475), FUA48_15785.
Step 4: 3-Hydroxyglutaryl-[acp] methyl ester => Enoylglutaryl-[acp] methyl ester. 3-Hydroxyglutaryl-[acp] methyl ester <=> Enoylglutaryl-[acp] methyl ester + H2O (R10117, EC 4.2.1.59). Catalysed by 3-hydroxyacyl-[acyl-carrier-protein] dehydratase: FUA48_03105, FUA48_05960.
Step 5: Enoylglutaryl-[acp] methyl ester => Glutaryl-[acp] methyl ester. Enoylglutaryl-[acp] methyl ester + NADPH + H+ <=> Glutaryl-[acp] methyl ester + NADP+ (R10118, EC 1.3.1.10). Catalysed by enoyl-[acyl-carrier protein] reductase I: FUA48_10340.
Step 6: Glutaryl-[acp] methyl ester => 3-Ketopimeloyl-[acp] methyl ester. Glutaryl-[acp] methyl ester + Malonyl-[acyl-carrier protein] <=> 3-Ketopimeloyl-[acp] methyl ester + CO2 + Acyl-carrier protein (R10119, EC 2.3.1.179, 2.3.1.41). Catalysed by 3-oxoacyl-[acyl-carrier-protein] synthase I: FUA48_03165, FUA48_03225; 3-oxoacyl-[acyl-carrier-protein] synthase II: fabF, FUA48_03150.
Step 7: 3-Ketopimeloyl-[acp] methyl ester => 3-Hydroxypimeloyl-[acp] methyl ester. 3-Ketopimeloyl-[acp] methyl ester + NADPH + H+ <=> 3-Hydroxypimeloyl-[acp] methyl ester + NADP+ (R10120, EC 1.1.1.100). Catalysed by 3-oxoacyl-[acyl-carrier protein] reductase: fabG, FUA48_15785.
Step 8: 3-Hydroxypimeloyl-[acp] methyl ester => Enoylpimeloyl-[acp] methyl ester. 3-Hydroxypimeloyl-[acp] methyl ester <=> Enoylpimeloyl-[acp] methyl ester + H2O (R10121, EC 4.2.1.59). Catalysed by 3-hydroxyacyl-[acyl-carrier-protein] dehydratase: FUA48_03105, FUA48_05960.
Step 9: Enoylpimeloyl-[acp] methyl ester => Pimeloyl-[acyl-carrier protein] methyl ester. Enoylpimeloyl-[acp] methyl ester + NADPH + H+ <=> Pimeloyl-[acyl-carrier protein] methyl ester + NADP+ (R10122, EC 1.3.1.10). Catalysed by enoyl-[acyl-carrier protein] reductase I: FUA48_10340.
Step 10: Pimeloyl-[acyl-carrier protein] methyl ester => Pimeloyl-[acyl-carrier protein]. Reaction R09725. No gene is listed for this step.

Reaction sequence 9 (genes listed for only part of it):
Step 1: GTP => Formamidopyrimidine nucleoside triphosphate. GTP + H2O <=> Formamidopyrimidine nucleoside triphosphate (R00428, EC 3.5.4.16). Catalysed by GTP cyclohydrolase IA: folE (FUA48_17370).
Step 2: Formamidopyrimidine nucleoside triphosphate => 2,5-Diaminopyrimidine nucleoside triphosphate. Formamidopyrimidine nucleoside triphosphate + H2O <=> 2,5-Diaminopyrimidine nucleoside triphosphate + Formate (R05046, EC 3.5.4.16). Catalysed by GTP cyclohydrolase IA: folE.
Step 3: 2,5-Diaminopyrimidine nucleoside triphosphate <=> 2,5-Diamino-6-(5'-triphosphoryl-3',4'-trihydroxy-2'-oxopentyl)-amino-4-oxopyrimidine (R05048, EC 3.5.4.16). Catalysed by GTP cyclohydrolase IA: folE.
Step 4: 2,5-Diamino-6-(5'-triphosphoryl-3',4'-trihydroxy-2'-oxopentyl)-amino-4-oxopyrimidine => 7,8-Dihydroneopterin 3'-triphosphate. 7,8-Dihydroneopterin 3'-triphosphate + H2O <=> 2,5-Diamino-6-(5'-triphosphoryl-3',4'-trihydroxy-2'-oxopentyl)-amino-4-oxopyrimidine (R04639, EC 3.5.4.16). Catalysed by GTP cyclohydrolase IA: folE.
Step 5: 7,8-Dihydroneopterin 3'-triphosphate => Dihydroneopterin phosphate. Reaction R04638. No gene is listed for this step.
Step 6: Dihydroneopterin phosphate => 7,8-Dihydroneopterin. Reaction R04621. No gene is listed for this step.
- Alternative to steps 5-6: 7,8-Dihydroneopterin 3'-triphosphate => 7,8-Dihydroneopterin. 7,8-Dihydroneopterin 3'-triphosphate + 3 H2O <=> 7,8-Dihydroneopterin + 3 Orthophosphate (R04620, EC 3.1.3.1). Catalysed by alkaline phosphatase: FUA48_15615.
Step 7: 7,8-Dihydroneopterin => 6-(Hydroxymethyl)-7,8-dihydropterin. 7,8-Dihydroneopterin <=> Glycolaldehyde + 6-(Hydroxymethyl)-7,8-dihydropterin (R03504, EC 4.1.2.25). Catalysed by 7,8-dihydroneopterin aldolase/epimerase/oxygenase: folB (FUA48_04105).
Step 8: 6-(Hydroxymethyl)-7,8-dihydropterin => 6-Hydroxymethyl-7,8-dihydropterin diphosphate. Reaction R03503. No gene is listed for this step.
Step 9: From the product of step 7: 6-(Hydroxymethyl)-7,8-dihydropterin => Dihydropteroate. 6-(Hydroxymethyl)-7,8-dihydropterin + 4-Aminobenzoate <=> Dihydropteroate + H2O (R03066, EC 2.5.1.15). Catalysed by dihydropteroate synthase: folP (FUA48_10195).
Step 10: From the product of step 8: 6-Hydroxymethyl-7,8-dihydropterin diphosphate => Dihydropteroate. 6-Hydroxymethyl-7,8-dihydropterin diphosphate + 4-Aminobenzoate <=> Diphosphate + Dihydropteroate (R03067, EC 2.5.1.15). Catalysed by dihydropteroate synthase: folP.
Step 11: Dihydropteroate => Dihydrofolate. ATP + Dihydropteroate + L-Glutamate <=> ADP + Orthophosphate + Dihydrofolate (R02237, EC 6.3.2.12, 6.3.2.17). Catalysed by dihydrofolate synthase / folylpolyglutamate synthase: FUA48_06950.
Step 12: Dihydrofolate <=> Tetrahydrofolate. Tetrahydrofolate + NAD+ <=> Dihydrofolate + NADH + H+ (R00936, EC 1.5.1.3). Catalysed by dihydrofolate reductase: FUA48_06590. Alternatively: Tetrahydrofolate + NADP+ <=> Dihydrofolate + NADPH + H+ (R00939, EC 1.5.1.3). Catalysed by dihydrofolate reductase: FUA48_06590.

Reaction sequence 10 (genes listed for only part of it):
Step 1: L-Tryptophan => L-Formylkynurenine. L-Tryptophan + Oxygen <=> L-Formylkynurenine (R00678, EC 1.13.11.11). Catalysed by tryptophan 2,3-dioxygenase: FUA48_04685.
Step 2: L-Formylkynurenine => L-Kynurenine. Reaction R01959. No gene is listed for this step.
Step 3: L-Kynurenine => 3-Hydroxy-L-kynurenine. L-Kynurenine + Oxygen + NADPH + H+ <=> 3-Hydroxy-L-kynurenine + NADP+ + H2O (R01960, EC 1.14.13.9). Catalysed by kynurenine 3-monooxygenase: FUA48_06785.
Step 4: 3-Hydroxy-L-kynurenine => 3-Hydroxyanthranilate. 3-Hydroxy-L-kynurenine + H2O <=> 3-Hydroxyanthranilate + L-Alanine (R02668, EC 3.7.1.3). Catalysed by kynureninase: kynU (FUA48_06770).
Step 5: 3-Hydroxyanthranilate => 2-Amino-3-carboxymuconate semialdehyde. 3-Hydroxyanthranilate + Oxygen <=> 2-Amino-3-carboxymuconate semialdehyde (R02665, EC 1.13.11.6). Catalysed by 3-hydroxyanthranilate 3,4-dioxygenase: FUA48_04395.
Step 6: 2-Amino-3-carboxymuconate semialdehyde => Quinolinate. Quinolinate + H2O <=> 2-Amino-3-carboxymuconate semialdehyde (R04293). Non-enzymatic.
Step 7: Quinolinate => Nicotinate D-ribonucleotide. Nicotinate D-ribonucleotide + Diphosphate + CO2 <=> Quinolinate + 5-Phospho-alpha-D-ribose 1-diphosphate (R03348, EC 2.4.2.19). Catalysed by nicotinate-nucleotide pyrophosphorylase (carboxylating): nadC (FUA48_10220).
Step 8: Nicotinate D-ribonucleotide => Deamino-NAD+. ATP + Nicotinate D-ribonucleotide <=> Diphosphate + Deamino-NAD+ (R03005, EC 2.7.7.18). Catalysed by nicotinate-nucleotide adenylyltransferase: FUA48_04550.
Step 9: Deamino-NAD+ => NAD+. ATP + Deamino-NAD+ + Ammonia <=> AMP + Diphosphate + NAD+ (R00189, EC 6.3.1.5). Catalysed by NAD+ synthase: nadE (FUA48_01315).

Reaction sequence 11:
Step 1: L-Glutamine => Carbamoyl phosphate. 2 ATP + L-Glutamine + HCO3- + H2O <=> 2 ADP + Orthophosphate + L-Glutamate + Carbamoyl phosphate (R00575, EC 6.3.5.5). Catalysed by carbamoyl-phosphate synthase large subunit: carB (FUA48_09005); carbamoyl-phosphate synthase small subunit: carA (FUA48_07495).
Step 2: Carbamoyl phosphate => N-Carbamoyl-L-aspartate. Carbamoyl phosphate + L-Aspartate <=> Orthophosphate + N-Carbamoyl-L-aspartate (R01397, EC 2.1.3.2). Catalysed by aspartate carbamoyltransferase catalytic subunit: FUA48_14360.
Step 3: N-Carbamoyl-L-aspartate => (S)-Dihydroorotate. (S)-Dihydroorotate + H2O <=> N-Carbamoyl-L-aspartate (R01993, EC 3.5.2.3). Catalysed by dihydroorotase: FUA48_05550, FUA48_15210.
Step 4: (S)-Dihydroorotate => Orotate. (S)-Dihydroorotate + Quinone <=> Orotate + Hydroquinone (R01868, EC 1.3.5.2). Catalysed by dihydroorotate dehydrogenase: FUA48_15415.
Step 5: Orotate + 5-Phospho-alpha-D-ribose 1-diphosphate => Orotidine 5'-phosphate. Orotidine 5'-phosphate + Diphosphate <=> Orotate + 5-Phospho-alpha-D-ribose 1-diphosphate (R01870, EC 2.4.2.10). Catalysed by orotate phosphoribosyltransferase: FUA48_17260.
Step 6: Orotidine 5'-phosphate => UMP. Orotidine 5'-phosphate <=> UMP + CO2 (R00965, EC 4.1.1.23). Catalysed by orotidine-5'-phosphate decarboxylase: pyrF (FUA48_11495).

Reaction sequence 12 (genes listed for only part of it):
Step 1: Chorismate <=> Isochorismate. Reaction R01717. No gene is listed for this step.
Step 2: Isochorismate => 2-Succinyl-5-enolpyruvyl-6-hydroxy-3-cyclohexene-1-carboxylate. Isochorismate + 2-Oxoglutarate <=> 2-Succinyl-5-enolpyruvyl-6-hydroxy-3-cyclohexene-1-carboxylate + CO2 (R08165, EC 2.2.1.9). Catalysed by 2-succinyl-5-enolpyruvyl-6-hydroxy-3-cyclohexene-1-carboxylate synthase: menD (FUA48_13635).
Step 3: 2-Succinyl-5-enolpyruvyl-6-hydroxy-3-cyclohexene-1-carboxylate => (1R,6R)-6-Hydroxy-2-succinylcyclohexa-2,4-diene-1-carboxylate. Reaction R08166. No gene is listed for this step.
Step 4: (1R,6R)-6-Hydroxy-2-succinylcyclohexa-2,4-diene-1-carboxylate => 2-Succinylbenzoate. Reaction R04031. No gene is listed for this step.
Step 5: 2-Succinylbenzoate => 2-Succinylbenzoyl-CoA. ATP + 2-Succinylbenzoate + CoA <=> AMP + Diphosphate + 2-Succinylbenzoyl-CoA (R04030, EC 6.2.1.26). Catalysed by o-succinylbenzoate---CoA ligase: FUA48_12170.
Step 6: 2-Succinylbenzoyl-CoA => 1,4-Dihydroxy-2-naphthoyl-CoA. 2-Succinylbenzoyl-CoA <=> 1,4-Dihydroxy-2-naphthoyl-CoA + H2O (R07263, EC 4.1.3.36). Catalysed by naphthoate synthase: FUA48_13655.
Step 7: 1,4-Dihydroxy-2-naphthoyl-CoA => 1,4-Dihydroxy-2-naphthoate. 1,4-Dihydroxy-2-naphthoyl-CoA + H2O <=> 1,4-Dihydroxy-2-naphthoate + CoA (R07262, EC 3.1.2.28). Catalysed by 1,4-dihydroxy-2-naphthoyl-CoA hydrolase: FUA48_10895.
Step 8: 1,4-Dihydroxy-2-naphthoate + all-trans-Polyprenyl diphosphate => Demethylmenaquinol. all-trans-Polyprenyl diphosphate + 1,4-Dihydroxy-2-naphthoate <=> Demethylmenaquinol + Diphosphate + CO2 (R10757, EC 2.5.1.74). Catalysed by 1,4-dihydroxy-2-naphthoate polyprenyltransferase: menA (FUA48_13670).
Step 9: Demethylmenaquinol => Menaquinol. Demethylmenaquinol + S-Adenosyl-L-methionine <=> Menaquinol + S-Adenosyl-L-homocysteine (R09736, EC 2.1.1.163). Catalysed by demethylmenaquinone methyltransferase / 2-methoxy-6-polyprenyl-1,4-benzoquinol methylase: ubiE (FUA48_06585).

Reaction sequence 13 (genes listed for only part of it):
Step 1: L-Valine <=> 3-Methyl-2-oxobutanoic acid. L-Valine + 2-Oxoglutarate <=> 3-Methyl-2-oxobutanoic acid + L-Glutamate (R01214, EC 2.6.1.42). Catalysed by branched-chain amino acid aminotransferase: FUA48_08350, FUA48_16430.
Step 2: 3-Methyl-2-oxobutanoic acid => 2-Dehydropantoate. 5,10-Methylenetetrahydrofolate + 3-Methyl-2-oxobutanoic acid + H2O <=> Tetrahydrofolate + 2-Dehydropantoate (R01226, EC 2.1.2.11). Catalysed by 3-methyl-2-oxobutanoate hydroxymethyltransferase: panB (FUA48_13310).
Step 3: 2-Dehydropantoate => (R)-Pantoate. Reaction R02472. No gene is listed for this step.
Step 4: New starting compound: L-Aspartate => beta-Alanine. L-Aspartate <=> beta-Alanine + CO2 (R00489, EC 4.1.1.11). Catalysed by aspartate 1-decarboxylase: FUA48_02930; tyrosine decarboxylase / aspartate 1-decarboxylase: FUA48_14180.
Step 5: (R)-Pantoate + beta-Alanine => Pantothenate. ATP + (R)-Pantoate + beta-Alanine <=> AMP + Diphosphate + Pantothenate (R02473, EC 6.3.2.1). Catalysed by pantoate--beta-alanine ligase: FUA48_02925.

Reaction sequence 14 (genes listed for only part of it):
Step 1: Tetrahydrofolate => 5,10-Methylenetetrahydrofolate. 5,10-Methylenetetrahydrofolate + Glycine + H2O <=> Tetrahydrofolate + L-Serine (R00945, EC 2.1.2.1). Catalysed by glycine hydroxymethyltransferase: FUA48_16325.
Step 2: 5,10-Methylenetetrahydrofolate <=> 5,10-Methenyltetrahydrofolate. 5,10-Methylenetetrahydrofolate + NADP+ <=> 5,10-Methenyltetrahydrofolate + NADPH (R01220, EC 1.5.1.5). Catalysed by methylenetetrahydrofolate dehydrogenase (NADP+) / methenyltetrahydrofolate cyclohydrolase: FUA48_07975.
Step 3: 5,10-Methenyltetrahydrofolate <=> 10-Formyltetrahydrofolate. 5,10-Methenyltetrahydrofolate + H2O <=> 10-Formyltetrahydrofolate + H+ (R01655, EC 3.5.4.9). Catalysed by methylenetetrahydrofolate dehydrogenase (NADP+) / methenyltetrahydrofolate cyclohydrolase: FUA48_07975.
Step 4: 10-Formyltetrahydrofolate => Tetrahydrofolate. Reaction R00943. No gene is listed for this step.

Reaction sequence 15 (genes listed for only part of it):
Step 1: Glycine + NAD+ => ADP-5-ethyl-4-methylthiazole-2-carboxylate. Reaction R12026. No gene is listed for this step.
Step 2: ADP-5-ethyl-4-methylthiazole-2-carboxylate => 2-(2-Carboxy-4-methylthiazol-5-yl)ethyl phosphate. Reaction R10711. No gene is listed for this step.
Step 3: New starting compound: Aminoimidazole ribotide => 4-Amino-2-methyl-5-(phosphooxymethyl)pyrimidine. Reaction R03472. No gene is listed for this step.
Step 4: 4-Amino-2-methyl-5-(phosphooxymethyl)pyrimidine => 4-Amino-5-hydroxymethyl-2-methylpyrimidine diphosphate. ATP + 4-Amino-2-methyl-5-(phosphooxymethyl)pyrimidine <=> ADP + 4-Amino-5-hydroxymethyl-2-methylpyrimidine diphosphate (R04509, EC 2.7.4.7). Catalysed by hydroxymethylpyrimidine/phosphomethylpyrimidine kinase: thiD (FUA48_00710).
Step 5: 4-Amino-5-hydroxymethyl-2-methylpyrimidine diphosphate + 2-(2-Carboxy-4-methylthiazol-5-yl)ethyl phosphate => Thiamin monophosphate. 4-Amino-5-hydroxymethyl-2-methylpyrimidine diphosphate + 2-(2-Carboxy-4-methylthiazol-5-yl)ethyl phosphate <=> Thiamin monophosphate + Diphosphate + CO2 (R10712, EC 2.5.1.3). Catalysed by thiamine-phosphate pyrophosphorylase: thiE (FUA48_00715).
Step 6: Thiamin monophosphate => Thiamin diphosphate. ATP + Thiamin monophosphate <=> ADP + Thiamin diphosphate (R00617, EC 2.7.4.16). Catalysed by thiamine-monophosphate kinase: thiL (FUA48_04955).

Further reactions:
- 2-Methoxy-6-all-trans-polyprenyl-1,4-benzoquinol => 5-Methoxy-2-methyl-3-(all-trans-polyprenyl)benzene-1,4-diol. S-Adenosyl-L-methionine + 2-Methoxy-6-all-trans-polyprenyl-1,4-benzoquinol <=> S-Adenosyl-L-homocysteine + 5-Methoxy-2-methyl-3-(all-trans-polyprenyl)benzene-1,4-diol (R09737, EC 2.1.1.201). Catalysed by demethylmenaquinone methyltransferase / 2-methoxy-6-polyprenyl-1,4-benzoquinol methylase: ubiE.
- Cob(II)yrinate a,c diamide => Adenosyl cobyrinate a,c diamide. 2 ATP + 2 Cob(II)yrinate a,c diamide + [Reduced NADPH---hemoprotein reductase] <=> 2 Triphosphate + 2 Adenosyl cobyrinate a,c diamide + [Oxidized NADPH---hemoprotein reductase] (R12184, EC 2.5.1.17). Catalysed by cob(I)alamin adenosyltransferase: FUA48_18100.
- Coproporphyrin III => Fe-coproporphyrin III. Fe-coproporphyrin III + 2 H+ <=> Coproporphyrin III + Fe2+ (R11329, EC 4.99.1.9). Catalysed by protoporphyrin/coproporphyrin ferrochelatase: FUA48_03710.
- Glycine => Iminoglycine. Glycine + Oxygen <=> Iminoglycine + Hydrogen peroxide (R07463, EC 1.4.3.19). Catalysed by glycine oxidase: FUA48_00985.
- D-Fructose 6-phosphate => D-Mannose 6-phosphate. D-Mannose 6-phosphate <=> D-Fructose 6-phosphate (R00772, EC 5.3.1.8). Catalysed by mannose-6-phosphate isomerase: FUA48_07795.
- UDP-glucose => UDP-glucuronate. UDP-glucose + H2O + 2 NAD+ <=> UDP-glucuronate + 2 NADH + 2 H+ (R00286, EC 1.1.1.22). Catalysed by UDPglucose 6-dehydrogenase: FUA48_07630.
- 2-Oxo-3-hydroxy-4-phosphobutanoate <=> O-Phospho-4-hydroxy-L-threonine. O-Phospho-4-hydroxy-L-threonine + 2-Oxoglutarate <=> 2-Oxo-3-hydroxy-4-phosphobutanoate + L-Glutamate (R05085, EC 2.6.1.52). Catalysed by phosphoserine aminotransferase: serC (FUA48_14205).
- 3-Amino-2-oxopropyl phosphate => Pyridoxine phosphate. 3-Amino-2-oxopropyl phosphate + 1-Deoxy-D-xylulose 5-phosphate <=> Pyridoxine phosphate + Orthophosphate + 2 H2O (R05838, EC 2.6.99.2). Catalysed by pyridoxine 5-phosphate synthase: FUA48_01710.
- Pyridoxine phosphate => Pyridoxal phosphate. Pyridoxine phosphate + Oxygen <=> Hydrogen peroxide + Pyridoxal phosphate (R00278, EC 1.4.3.5). Catalysed by pyridoxamine 5'-phosphate oxidase: pdxH (FUA48_14345).
- Thiamin monophosphate => Thiamine. Thiamin monophosphate + H2O <=> Thiamine + Orthophosphate (R02135, EC 3.1.3.1). Catalysed by alkaline phosphatase: FUA48_15615.
- Thiamine => Thiamin diphosphate. ATP + Thiamine <=> AMP + Thiamin diphosphate (R00619, EC 2.7.6.2). Catalysed by thiamine pyrophosphokinase: FUA48_15530.
- L-Tyrosine => Tyramine. L-Tyrosine <=> Tyramine + CO2 (R00736, EC 4.1.1.25). Catalysed by tyrosine decarboxylase / aspartate 1-decarboxylase: FUA48_14180.
- 3-Aminopropanal => beta-Alanine. 3-Aminopropanal + NAD+ + H2O <=> beta-Alanine + NADH + H+ (R00904, EC 1.2.1.3). Catalysed by aldehyde dehydrogenase (NAD+): FUA48_03515.
- 8-Amino-7-(carboxyamino)nonanoate => Dethiobiotin. 8-Amino-7-(carboxyamino)nonanoate + ATP <=> Dethiobiotin + ADP + Orthophosphate (R12934, EC 6.3.3.3). Catalysed by dethiobiotin synthetase: bioD.
- Chorismate => 4-Amino-4-deoxychorismate. Chorismate + L-Glutamine <=> 4-Amino-4-deoxychorismate + L-Glutamate (R01716, EC 2.6.1.85). Catalysed by para-aminobenzoate synthetase component I: FUA48_13275.
- Heme => Heme O. Heme + H2O + trans,trans-Farnesyl diphosphate <=> Heme O + Diphosphate (R07411, EC 2.5.1.141). Catalysed by heme o synthase: cyoE (FUA48_06270).
- Heme O => Heme A. Heme O + H2O + 2 Acceptor <=> Heme A + 2 Reduced acceptor (R07412, EC 1.17.99.9). Catalysed by heme a synthase: FUA48_17770.
- GTP => 7,8-Dihydroneopterin 3'-triphosphate. GTP + H2O <=> 7,8-Dihydroneopterin 3'-triphosphate + Formate (R00424, EC 3.5.4.16). Catalysed by GTP cyclohydrolase IA: folE.
- 7,8-Dihydroneopterin 3'-triphosphate => 6-Pyruvoyltetrahydropterin. 7,8-Dihydroneopterin 3'-triphosphate <=> 6-Pyruvoyltetrahydropterin + Triphosphate (R04286, EC 4.2.3.12). Catalysed by 6-pyruvoyltetrahydropterin/6-carboxytetrahydropterin synthase: FUA48_05245, FUA48_07790.
- 4-Methyl-5-(2-phosphooxyethyl)thiazole + 4-Amino-5-hydroxymethyl-2-methylpyrimidine diphosphate => Thiamin monophosphate. 4-Amino-5-hydroxymethyl-2-methylpyrimidine diphosphate + 4-Methyl-5-(2-phosphooxyethyl)thiazole <=> Diphosphate + Thiamin monophosphate (R03223, EC 2.5.1.3). Catalysed by thiamine-phosphate pyrophosphorylase: thiE.
- NAD+ => NADP+. ATP + NAD+ <=> ADP + NADP+ (R00104, EC 2.7.1.23). Catalysed by NAD+ kinase: FUA48_01720.
- Dihydrofolate <=> Folate. Dihydrofolate + NAD+ <=> Folate + NADH + H+ (R02235, EC 1.5.1.3). Catalysed by dihydrofolate reductase: FUA48_06590.
- Folate => Tetrahydrofolate. Tetrahydrofolate + 2 NAD+ <=> Folate + 2 NADH + 2 H+ (R00937, EC 1.5.1.3). Catalysed by dihydrofolate reductase: FUA48_06590.
- Tetrahydrofolate <=> THF-L-glutamate. ATP + Tetrahydrofolate + L-Glutamate <=> ADP + Orthophosphate + THF-L-glutamate (R00942, EC 6.3.2.17). Catalysed by dihydrofolate synthase / folylpolyglutamate synthase: FUA48_06950.
- Folate => Tetrahydrofolate. Tetrahydrofolate + 2 NADP+ <=> Folate + 2 NADPH + 2 H+ (R00940, EC 1.5.1.3). Catalysed by dihydrofolate reductase: FUA48_06590.
- Dihydrofolate <=> Folate. Dihydrofolate + NADP+ <=> Folate + NADPH + H+ (R02236, EC 1.5.1.3). Catalysed by dihydrofolate reductase: FUA48_06590.
- Thiamine => 5-(2-Hydroxyethyl)-4-methylthiazole + 4-Amino-5-hydroxymethyl-2-methylpyrimidine. Thiamine + H2O <=> 4-Amino-5-hydroxymethyl-2-methylpyrimidine + 5-(2-Hydroxyethyl)-4-methylthiazole + H+ (R02133, EC 3.5.99.2). Catalysed by thiaminase (transcriptional activator TenA): tenA (FUA48_00705).
- 4-Amino-5-hydroxymethyl-2-methylpyrimidine => 4-Amino-2-methyl-5-(phosphooxymethyl)pyrimidine. ATP + 4-Amino-5-hydroxymethyl-2-methylpyrimidine <=> ADP + 4-Amino-2-methyl-5-(phosphooxymethyl)pyrimidine (R03471, EC 2.7.1.49). Catalysed by hydroxymethylpyrimidine/phosphomethylpyrimidine kinase: thiD.
- 5-(2-Hydroxyethyl)-4-methylthiazole => 4-Methyl-5-(2-phosphooxyethyl)thiazole. ATP + 5-(2-Hydroxyethyl)-4-methylthiazole <=> ADP + 4-Methyl-5-(2-phosphooxyethyl)thiazole (R04448, EC 2.7.1.50). Catalysed by hydroxyethylthiazole kinase: thiM (FUA48_00720).
- Enzyme N6-(dihydrolipoyl)lysine <=> Enzyme N6-(lipoyl)lysine. Enzyme N6-(dihydrolipoyl)lysine + NAD+ <=> Enzyme N6-(lipoyl)lysine + NADH + H+ (R07618, EC 1.8.1.4). Catalysed by dihydrolipoyl dehydrogenase: lpdA (FUA48_13950), lpdA (FUA48_14380).
- L-Methionine => S-Adenosyl-L-methionine. Orthophosphate + Diphosphate + S-Adenosyl-L-methionine <=> ATP + L-Methionine + H2O (R00177, EC 2.5.1.6). Catalysed by S-adenosylmethionine synthetase: FUA48_06670.
- Cob(I)alamin => Cobamide coenzyme. ATP + Cob(I)alamin <=> Triphosphate + Cobamide coenzyme (R01492, EC 2.5.1.17). Catalysed by cob(I)alamin adenosyltransferase: FUA48_18100.
- 3-(4-Hydroxyphenyl)pyruvate => Homogentisate. 3-(4-Hydroxyphenyl)pyruvate + Oxygen <=> Homogentisate + CO2 (R02521, EC 1.13.11.27). Catalysed by 4-hydroxyphenylpyruvate dioxygenase: hppD (FUA48_04675).
- L-Cysteine => [Enzyme]-S-sulfanylcysteine. [Enzyme]-cysteine + L-Cysteine <=> [Enzyme]-S-sulfanylcysteine + L-Alanine (R07460, EC 2.8.1.7). Catalysed by cysteine desulfurase: FUA48_14425.
- 7,8-Dihydrobiopterin => Tetrahydrobiopterin. Tetrahydrobiopterin + NADP+ <=> 7,8-Dihydrobiopterin + NADPH + H+ (R11765, EC 1.5.1.3). Catalysed by dihydrofolate reductase: FUA48_06590.
- THF-polyglutamate <=> THF-polyglutamate. ATP + THF-polyglutamate(n) + L-Glutamate <=> ADP + Orthophosphate + THF-polyglutamate(n+1) (R04241, EC 6.3.2.17). Catalysed by dihydrofolate synthase / folylpolyglutamate synthase: FUA48_06950.

The pathway described above: Biosynthesis of cofactors - Flavobacterium alkalisoli
KEGG pathway fak01240
Class: Pathway map

Modules complete in this genome:
- Adenine ribonucleotide biosynthesis, IMP => ADP,ATP (M00049)
- Pyrimidine ribonucleotide biosynthesis, UMP => UDP/UTP,CDP/CTP (M00052)
- Coenzyme A biosynthesis, pantothenate => CoA (M00120)
- Heme biosynthesis, plants and bacteria, glutamate => heme (M00121)
- Biotin biosynthesis, pimeloyl-ACP/CoA => biotin (M00123)
- Lipoic acid biosynthesis, plants and bacteria, octanoyl-ACP => dihydrolipoyl-E2/H (M00881)
